SRR9206338.asm1 (Gibbons-Lab/2021_microbiome_course_data), a genome-scale metabolic model of an organism or community that the file does not name: subsystems with one or two reactions
The model file names no subsystems; reactions are grouped by the subsystem or pathway that their identifiers have in BiGG, VMH, KEGG or MetaCyc, so a group may be only a fragment of its pathway.

- H+ + L-Lactaldehyde + Nicotinamide adenine dinucleotide phosphate - reduced ⇌ 1,3-Propanediol + Nicotinamide adenine dinucleotide phosphate in the cytosol. 1,3-propanediol dehydrogenase, encoded by k141_14_16.
Subsystem: Alternate Carbon

- 2-Dehydropantoate ⇌ 3-Methyl-2-oxobutanoate + Formaldehyde in the cytosol. 2-dehydropantoate formaldehyde-lyase (3-methyl-2-oxobutanoate-forming) (EC 2.1.2.11, 4.1.2.12), encoded by k141_40_16.
- Beta-Alanine + ATP + (R)-Pantoate → AMP + H+ + (R)-Pantothenate + Diphosphate in the cytosol. Pantoate---beta-alanine ligase (EC 6.3.2.1), encoded by k141_64_13.
Subsystem: Pantothenate and CoA biosynthesis

- 4-Aminobutanal + H2O + Nicotinamide adenine dinucleotide phosphate ⇌ 4-Aminobutanoate + 2 H+ + Nicotinamide adenine dinucleotide phosphate - reduced in the cytosol. 4-Aminobutyraldehyde:NAD+ oxidoreductase (EC 1.2.1.3), no gene assigned.
Subsystem: Urea cycle and metabolism of amino groups

- 4-Aminobenzoate [cytosol] ⇌ 4-Aminobenzoate [extracellular space]. 4 Aminobenzoate mitochondrial transport via diffusion, no gene assigned.
- Isobutanol [cytosol] → Isobutanol [extracellular space]. IBTOLt, no gene assigned.
Subsystem: Transport of unknown mechanism

- Acetoacetyl-CoA + H+ + Nicotinamide adenine dinucleotide phosphate - reduced ⇌ (R)-3-Hydroxybutyryl-CoA + Nicotinamide adenine dinucleotide phosphate in the cytosol. Acetoacetyl CoA reductase (EC 1.1.1.36), encoded by k141_49_57.
Subsystem: PHB byosynthesis

- N-Acetyl-D-glucosamine 6-phosphate ⇌ N-Acetyl-D-glucosamine 1-phosphate in the cytosol. Phosphoacetylglucosamine mutase (EC 5.4.2.3), no gene assigned.
Subsystem: Aminosugars metabolism

- R Acetoin + Coenzyme A + Nicotinamide adenine dinucleotide → Acetaldehyde + Acetyl-CoA + H+ + Nicotinamide adenine dinucleotide - reduced in the cytosol. Acetoin dehydrogenase, encoded by k141_19_54.
Subsystem: Alternate Carbon, Butanediol Metabolism

- O Acetyl L homoserine + Hydrogen sulfide → Acetate + L-Homocysteine + H+ in the cytosol. O-aceytlhomoserine thiol lyase, encoded by k141_19_100.
Subsystem: Amino acid metabolism: Cysteine and Methionine metabolism

- 5-amino-1-(5-phospho-D-ribosyl)imidazole + CO2 ⇌ 5-amino-1-(5-phospho-D-ribosyl)imidazole-4-carboxylate + H+ in the cytosol. Phosphoribosylaminoimidazole carboxylase (EC 4.1.1.21), encoded by k141_24_21 or k141_24_22 or (k141_24_21 and k141_24_22).
Subsystem: IMP Biosynthesis

- D-Glyceraldehyde + H+ + Nicotinamide adenine dinucleotide phosphate - reduced ⇌ Glycerol + Nicotinamide adenine dinucleotide phosphate in the cytosol. Alcohol dehydrogenase  glycerol  NADP (EC 1.1.1.2, 1.1.1.21, 1.1.1.372, 1.1.1.72), encoded by k141_21_52 or k141_45_95 or k141_71_280.
Subsystem: Glycerolipid metabolism

- 2-Demethylmenaquinone 8 + S-Adenosyl-L-methionine + H+ → S-Adenosyl-L-homocysteine + Menaquinol 8 in the cytosol. S-adenosylmethione:2-demthylmenaquinone methyltransferase (menaquinone 8), encoded by k141_71_88.
Subsystem: Ubiquinone Biosynthesis

- L-Carnosine + H2O → Beta-Alanine + L-Histidine in the cytosol. Nalpha-(beta-alanyl)-L-histidine hydrolase IR, encoded by k141_15_13 or k141_76_20 or k141_81_56.
- Beta-Alanine + Pyruvate ⇌ L-Alanine + Malonate semialdehyde in the cytosol. B alanine pyruvate aminotransferase (EC 2.6.1.18), no gene assigned.
Subsystem: beta-Alanine metabolism

- ATP + H+ + Pantetheine 4'-phosphate → Dephospho-CoA + Diphosphate in the cytosol. ATP:pantetheine-4'-phosphate adenylyltransferase (EC 2.7.7.3), encoded by k141_68_133.
Subsystem: Cofactor and Prosthetic Group Biosynthesis, Pantothenate and CoA Biosynthesis

- L-Arginine + H2O → Ornithine + Urea in the cytosol. Arginase (EC 3.5.3.1), encoded by k141_3_42.
Subsystem: Urea cycle/amino group metabolism

- Cellobiose + H2O → 2 D-Glucose in the periplasm. Beta glucosidase  periplasmic, encoded by k141_18_109.
Subsystem: Cell Envelope Biosynthesis, Cellulose Metabolism

- 2 Hydrogen peroxide → 2 H2O + O2 in the cytosol. Catalase (EC 1.11.1.21, 1.11.1.6), encoded by k141_15_23 or k141_71_77.
- 2 H+ + 2 Superoxide anion → Hydrogen peroxide + O2 in the cytosol. Superoxide dismutase (EC 1.15.1.1), encoded by k141_83_7.
Subsystem: ROS Detoxification

- Choline + Nicotinamide adenine dinucleotide → Betaine aldehyde + H+ + Nicotinamide adenine dinucleotide - reduced in the cytosol. Choline dehydrogenase (EC 1.1.1.1), encoded by k141_21_52 or k141_71_280.
Subsystem: Other Amino Acid Metabolism

- Choline + Flavin adenine dinucleotide oxidized → Betaine aldehyde + Flavin adenine dinucleotide reduced in the cytosol. Choline dehydrogenase  FAD dependent (EC 1.1.99.1), encoded by k141_71_280.
Subsystem: Other function

- 2 H+ [cytosol] + Menaquinol 7 [cytosol] + 0.5 O2 [cytosol] → H2O [cytosol] + 2 H+ [extracellular space] + Menaquinone 7 [cytosol]. Menaquinol oxidase  71 protons, encoded by k141_3_78 or (k141_3_77 and k141_3_78).
Subsystem: Membrane bioenergetics

- Flavin adenine dinucleotide reduced + Menaquinone 8 → Flavin adenine dinucleotide oxidized + Menaquinol 8 in the cytosol. Menaquinone:FAD oxidoreductase, encoded by k141_60_39 or (k141_60_39 and k141_60_40).
- Hydrogen [cytosol] + 2 H+ [cytosol] + Menaquinone 8 [cytosol] → 2 H+ [extracellular space] + Menaquinol 8 [cytosol]. Hydrogenase (menaquinone8: 2 protons), encoded by k141_20_55.
Subsystem: Energy Metabolism

- Farnesyl diphosphate + Isopentenyl diphosphate → Geranylgeranyl diphosphate + Diphosphate in the cytosol. Farnesyltranstransferase (EC 2.5.1.29), encoded by k141_29_117 or k141_70_15 or k141_71_195.
Subsystem: Cholesterol metabolism

- D-Glucuronate + H2O + Nicotinamide adenine dinucleotide ⇌ D-Glucarate + 2 H+ + Nicotinamide adenine dinucleotide - reduced in the cytosol. Glucoronate dehydrogenase, no gene assigned.
Subsystem: Alternate Carbon, Ascorbate and Aldarate Metabolism

- Beta-1,3/1,4-glucan (Barley, n=4, Glc beta1->3,4 Glc) + 3 H2O → 4 D-Glucose in the cytosol. Glucan hydrolysis by beta-1,4- and beta-1,3 glucosidase, encoded by k141_18_109 or k141_72_68.
- Beta-1,3/1,4-glucan (Barley, n=6, Glc beta1->3,4 Glc) + 5 H2O → 6 D-Glucose in the cytosol. Glucan hydrolysis by beta-1,4- and beta-1,3 glucosidase, encoded by k141_18_109 or k141_72_68.
Subsystem: Glucan Metabolism

- 4-Aminobutanoate [cytosol] + L-Glutamate [extracellular space] ⇌ 4-Aminobutanoate [extracellular space] + L-Glutamate [cytosol]. 4-aminobutyrate/glutamate antiport, encoded by k141_68_220.
Subsystem: Putative Transporters

- Glyoxylate + H+ + Nicotinamide adenine dinucleotide - reduced → Glycolate + Nicotinamide adenine dinucleotide in the cytosol. Glycolate dehydrogenase (NAD) (EC 1.1.1.26, 1.1.1.29, 1.1.1.79), encoded by k141_69_52.
Subsystem: Glyoxylate Metabolism

- Glyoxylate + H+ + Nicotinamide adenine dinucleotide - reduced + Ammonium → Glycine + H2O + Nicotinamide adenine dinucleotide in the cytosol. Gylcine dehydrogenase (deamidating), encoded by k141_81_60.
Subsystem: Photorespiration/Glyoxylate Degredation

- 2 Reduced glutathione + Hydrogen peroxide → Oxidized glutathione + 2 H2O in the cytosol. Glutathione peridoxase (EC 1.11.1.9), encoded by k141_19_73 or k141_29_121.
Subsystem: Glutathione metabolism

- All trans Hexaprenyl diphosphate + Isopentenyl diphosphate → All-trans-Heptaprenyl diphosphate + Diphosphate in the cytosol. Trans-hexaprenyltranstransferase (EC 2.5.1.-), encoded by k141_71_195.
Subsystem: Teichoic acid biosynthesis

- Mercaptopyruvate + Sulfite → Pyruvate + Thiosulfate in the cytosol. 3-Mercaptopyruvate:Cyanide Sulfurtransferase, no gene assigned.
Subsystem: Sulfite metabolism

- Isocitrate + Nicotinamide adenine dinucleotide ⇌ 2-Oxoglutarate + CO2 + Nicotinamide adenine dinucleotide - reduced in the cytosol. Isocitrate dehydrogenase (NAD) (EC 1.1.1.286, 1.1.1.41), encoded by k141_31_28.
Subsystem: Citrate cycle (TCA cycle)

- Acetyl-CoA + 20 H+ + 7 Malonyl CoA + 14 Nicotinamide adenine dinucleotide phosphate - reduced → 7 CO2 + 8 Coenzyme A + 6 H2O + Hexadecanoate (n-C16:0) + 14 Nicotinamide adenine dinucleotide phosphate in the cytosol. B-ketoacyl synthetase (palmitate, n-C16:0) (EC 2.3.1.41, 2.3.1.85), encoded by (k141_13_8 and k141_68_209) or (k141_13_8 and k141_49_57 and k141_64_83) or (k141_13_8 and k141_49_57 and k141_64_83 and k141_68_209 and k141_71_90).
Subsystem: Fatty acid elongation

- H2O + Laminaribiose → 2 D-Glucose in the cytosol. Laminaribiase, encoded by k141_18_109 or k141_72_68.
Subsystem: Laminarine Metabolism

- L-Lysine ⇌ D-Lysine in the cytosol. Lysine racemase (EC 5.1.1.5, 5.1.1.9), encoded by k141_72_40.
Subsystem: Lysine metabolism

- H2O + Mannotriose (beta-1,4) → D-Mannose + Mannobiose (beta-1,4) in the cytosol. Mannase, encoded by k141_65_17.
- H2O + Mannobiose (beta-1,4) → 2 D-Mannose in the cytosol. Mannase, encoded by k141_65_17.
Subsystem: Mannan Metabolism

- 2-C-methyl-D-erythritol 4-phosphate + CTP + H+ → 4-(cytidine 5'-diphospho)-2-C-methyl-D-erythritol + Diphosphate in the cytosol. 2-C-methyl-D-erythritol 4-phosphate cytidylyltransferase, encoded by k141_64_20.
Subsystem: Cofactor and Prosthetic Group Biosynthesis, Terpenoid backbone biosynthesis

- D-Glucose 6-phosphate → 1D-myo-Inositol 1-phosphate in the cytosol. Myo Inositol 1 phosphate synthase (EC 5.5.1.4), no gene assigned.
Subsystem: Inositol phosphate metabolism

- 2 H+ + 5,10-Methylenetetrahydrofolate + Nicotinamide adenine dinucleotide phosphate - reduced → 5-Methyltetrahydrofolate + Nicotinamide adenine dinucleotide phosphate in the cytosol. 5, 10 methylenetetrahydrofolate reductase NADPH (EC 1.5.1.20), encoded by k141_68_46 or k141_68_47.
Subsystem: Cofactor biosynthesis: Folate biosynthesis

- H+ + Ammonia ⇌ Ammonium in the cytosol. Ammomnium proton dissociation, spontaneous (no gene).
Subsystem: Other

- ATP + H2O → ADP + H+ + Phosphate in the cytosol. Nucleoside-triphosphatase (ATP) (EC 3.6.1.15, 3.6.1.3, 3.6.1.5, 3.6.1.8, 3.6.3.1, 3.6.3.10, 3.6.3.11, 3.6.3.12, 3.6.3.14, 3.6.3.15, 3.6.3.16, 3.6.3.17, 3.6.3.18, 3.6.3.19, 3.6.3.2, 3.6.3.20, 3.6.3.21, 3.6.3.22, 3.6.3.23, 3.6.3.24, 3.6.3.25, 3.6.3.26, 3.6.3.27, 3.6.3.28, 3.6.3.29, 3.6.3.3, 3.6.3.30, 3.6.3.31, 3.6.3.32, 3.6.3.33, 3.6.3.34, 3.6.3.35, 3.6.3.36, 3.6.3.37, 3.6.3.38, 3.6.3.39, 3.6.3.4, 3.6.3.40, 3.6.3.41, 3.6.3.42, 3.6.3.43, 3.6.3.44, 3.6.3.46, 3.6.3.47, 3.6.3.48, 3.6.3.49, 3.6.3.5, 3.6.3.50, 3.6.3.51, 3.6.3.52, 3.6.3.53, 3.6.3.54, 3.6.3.6, 3.6.3.7, 3.6.3.8, 3.6.3.9, 3.6.4.1, 3.6.4.10, 3.6.4.11, 3.6.4.12, 3.6.4.13, 3.6.4.2, 3.6.4.3, 3.6.4.4, 3.6.4.5, 3.6.4.6, 3.6.4.7, 3.6.4.8, 3.6.4.9), encoded by k141_46_15 or k141_60_93.
- ATP + H2O → ADP + H+ + Phosphate in the cytosol. ATP maintenance requirement (EC 3.6.1.15, 3.6.1.3, 3.6.1.5), no gene assigned.
Subsystem: Biomass and maintenance functions

- Nitrate + Reduced thioredoxin → H2O + Nitrite + Oxidized thioredoxin in the cytosol. NTRARz, encoded by k141_29_121.
Subsystem: Nitrite metabolism

- All-trans-Heptaprenyl diphosphate + Isopentenyl diphosphate → All-trans-Octaprenyl diphosphate + Diphosphate in the cytosol. R05611, no gene assigned.
Subsystem: Ubiquinone and other terpenoid-quinone biosynthesis

- 2-Oxoglutarate + Pyridoxamine 5'-phosphate → D-Glutamate + Pyridoxal 5'-phosphate in the cytosol. P52O, no gene assigned.
Subsystem: Vitamin B6 metabolism

- H+ + Lipoamide + Pyruvate → S-Acetyldihydrolipoamide + CO2 in the cytosol. Pyruvate dehydrogenase (lipoamide) (EC 1.2.4.1), encoded by k141_19_54.
- S-Acetyldihydrolipoamide + Coenzyme A ⇌ Acetyl-CoA + Dihydrolipoamide in the cytosol. Pyruvate dehydrogenase (dihydrolipoamide) reversible (EC 2.3.1.12, 2.3.1.168), no gene assigned.
Subsystem: Gluconeogenesis

- H2O + Phenethylamine + Pyrroloquinoline-quinone → Ammonium + Phenylacetaldehyde + Reduced pyrroloquinoline-quinone in the periplasm. Phenethylamine pqq  oxidoreductase  deaminating, no gene assigned.
Subsystem: Aromatic Compounds Degradation, Phenylacetyl CoA Catabolom

- D-4'-Phosphopantothenate + CTP + L-Cysteine → N-((R)-4-Phosphopantothenoyl)-L-cysteine + CDP + H+ + Phosphate in the cytosol. Phosphopantothenate-cysteine ligase (EC 6.3.2.5), encoded by k141_48_38.
Subsystem: Vitamins and Cofactor Biosynthesis

- D-4'-Phosphopantothenate + ATP + L-Cysteine → N-((R)-4-Phosphopantothenoyl)-L-cysteine + AMP + H+ + Diphosphate in the cytosol. 4'-Phosphopantothenate:L-cysteine ligase (EC 6.3.2.5), encoded by k141_48_38.
Subsystem: CoA Biosynthesis

- Alpha-D-Ribose 5-phosphate + Uracil → H2O + Pseudouridine 5 phosphate in the cytosol. Pseudouridylate synthase, encoded by k141_29_16.
Subsystem: Translation

- Phosphoenolpyruvate [cytosol] + D-Sorbitol [extracellular space] → Pyruvate [cytosol] + D-Sorbitol 6-phosphate [cytosol]. D-sorbitol transport via PEP:Pyr PTS, encoded by k141_49_62.
Subsystem: PEP-dependent transporter

- D-Fructose 6-phosphate + UDPglucose → H+ + Sucrose 6-phosphate + UDP in the cytosol. Sucrose phosphate synthase (EC 2.4.1.14), encoded by k141_18_3.
Subsystem: Glycogen and sucrose metabolism

- ATP + Thiamin → AMP + H+ + Thiamine diphosphate in the cytosol. Thiamine diphosphokinase (EC 2.7.6.2), no gene assigned.
Subsystem: Thiamine metabolism

- 2-Oxoglutarate + L-Tryptophan ⇌ L-Glutamate + Indolepyruvate in the cytosol. Tryptophan transaminase (EC 2.6.1.27), encoded by k141_38_30 or k141_3_66.
Subsystem: Tryptophan metabolism

- H2O + UDP-N-acetyl-D-glucosamine ⇌ N-Acetyl-D-mannosamine + H+ + UDP in the cytosol. UDP-N-acetyl-D-glucosamine 2-epimerase (Hydrolysis) (EC 3.2.1.183, 5.1.3.14, 5.1.3.7), encoded by k141_29_51 or k141_71_157.
- UDP-N-acetyl-D-glucosamine ⇌ UDP-N-acetyl-D-galactosamine in the cytosol. UDP-N-acetylglucosamine 4-epimerase (EC 5.1.3.2, 5.1.3.7), encoded by k141_29_51 or k141_45_122.
Subsystem: Aminosugar metabolism

- Undecaprenyl-diphospho-N-acetylmuramoyl-L-alanyl-gamma-D-glutamyl-L-lysyl-D-alanyl-D-alanine + UDP-N-acetyl-D-glucosamine → H+ + Undecaprenyl-diphospho-N-acetylmuramoyl-(N-acetylglucosamine)-L-alanyl-gamma-D-glutamyl-L-lysyl-D-alanyl-D-alanine + UDP in the cytosol. UDP-N-acetylglucosamine-N-acetylmuramyl-(pentapeptide)pyrophosphoryl-undecaprenol N-acetylglucosamine transferase (EC 2.4.1.227), encoded by k141_71_214.
Subsystem: Peptidoglycan Metabolism